AGORA2 Pseudomonas stutzeri KOS6: Pentose phosphate pathway
Organism: Pseudomonas stutzeri KOS6
15 reactions and 15 genes.
Reactions are grouped by the subsystem they have in other AGORA2 strains.

- Sedoheptulose 1,7-bisphosphate ⇌ Dihydroxyacetone phosphate + D-Erythrose 4-phosphate in the cytoplasm. Sedoheptulose 1,7-bisphosphate D-glyceraldehyde-3-phosphate-lyase (EC 4.1.2.13), encoded by B597_RS31285. MetaNetX MNXR2186.
- Glyceraldehyde 3-phosphate + Sedoheptulose 7-phosphate ⇌ D-Erythrose 4-phosphate + D-Fructose 6-phosphate in the cytoplasm. Transaldolase (EC 2.2.1.2), encoded by B597_RS45265. KEGG R01827; MetaNetX MNXR104715.
- D-Erythrose 4-phosphate + D-xylulose 5-phosphate(2-) ⇌ D-Fructose 6-phosphate + Glyceraldehyde 3-phosphate in the cytoplasm. Transketolase (EC 2.2.1.1), encoded by B597_RS31305. KEGG R01830; MetaNetX MNXR104869.
- 2-Dehydro-3-deoxy-D-gluconate 6-phosphate ⇌ Glyceraldehyde 3-phosphate + Pyruvate in the cytoplasm. 2-dehydro-3-deoxy-D-gluconate-6-phosphate (EC 4.1.2.14), encoded by B597_RS45980 and B597_RS45980. MetaNetX MNXR55318.
- alpha-D-Ribose 5-phosphate + D-xylulose 5-phosphate(2-) ⇌ Glyceraldehyde 3-phosphate + Sedoheptulose 7-phosphate in the cytoplasm. Transketolase (EC 2.2.1.1), encoded by B597_RS31305. MetaNetX MNXR104868.
- beta-D-glucose 6-phosphate + NADP+ ⇌ 6-phospho-D-glucono-1,5-lactone + H+ + NADPH in the cytoplasm. beta-D-Glucose-6-phosphateNADP+ 1-oxoreductase (EC 1.1.1.49), encoded by B597_RS45970 or B597_RS34360. MetaNetX MNXR2456.
- D-Glucose 6-phosphate + NADP+ ⇌ 6-phospho-D-glucono-1,5-lactone + H+ + NADPH in the cytoplasm. Glucose 6-Phosphate Dehydrogenase (EC 1.1.1.363, 1.1.1.49), encoded by B597_RS34360 or B597_RS45970. Rhea 15844; KEGG R00835; MetaNetX MNXR99907.
- 6-phospho-D-glucono-1,5-lactone + H2O → 6-Phospho-D-gluconate + H+ in the cytoplasm. 6-Phosphogluconolactonase (EC 3.1.1.31), encoded by B597_RS45975. Rhea 12559; KEGG R02035; MetaNetX MNXR102539.
- 6-Phospho-D-gluconate → 2-Dehydro-3-deoxy-D-gluconate 6-phosphate + H2O in the cytoplasm. 6-phosphogluconate dehydratase (EC 4.2.1.12), encoded by B597_RS24070. MetaNetX MNXR1874.
- D-glucose [periplasm] + H2O [periplasm] + Ubiquinone-8 [cytoplasm] → D-gluconate [periplasm] + H+ [periplasm] + Ubiquinol-8 [cytoplasm]. Glucose dehydrogenase (ubiquinone-8 as acceptor), periplasmatic, no gene assigned.
- ATP + D-gluconate → 6-Phospho-D-gluconate + ADP + H+ in the cytoplasm. gluconokinase (EC 2.7.1.12), encoded by B597_RS37305. Rhea 19436; KEGG R01737; MetaNetX MNXR100390.
- ATP + alpha-D-Ribose 5-phosphate ⇌ AMP + H+ + 5-Phospho-alpha-D-ribose 1-diphosphate in the cytoplasm. Phosphoribosylpyrophosphate Synthetase (EC 2.7.6.1), encoded by B597_RS28355 or B597_RS24970. MetaNetX MNXR103215.
- alpha-D-Ribose 5-phosphate ⇌ D-ribulose 5-phosphate(2-) in the cytoplasm. Ribose-5-Phosphate Isomerase (EC 5.3.1.6), encoded by B597_RS35265. MetaNetX MNXR104084.
- D-ribulose 5-phosphate(2-) ⇌ D-xylulose 5-phosphate(2-) in the cytoplasm. Ribulose 5-Phosphate 3-Epimerase (EC 5.1.3.1), encoded by B597_RS36285. KEGG R01529; MetaNetX MNXR104083.
- phosphate + D-xylulose 5-phosphate(2-) → Acetyl phosphate + Glyceraldehyde 3-phosphate + H2O in the cytoplasm. D-Xylulose 5-phosphate D-glyceraldehyde-3-phosphate-lyase (EC 4.1.2.22), encoded by B597_RS24975 or B597_RS44595. MetaNetX MNXR79509.

Genes: B597_RS45980, B597_RS24070, B597_RS31285, B597_RS45970, B597_RS34360, B597_RS37305, B597_RS45975, B597_RS28355, B597_RS24970, B597_RS36285, B597_RS35265, B597_RS45265, B597_RS31305, B597_RS24975, B597_RS44595